One subsystem of AGORA2 Helicobacter pylori HPAG1, a genome-scale metabolic model of Helicobacter pylori HPAG1, version 2.01: 10 reactions and 10 genes.
Reactions are grouped by the subsystem they have in other AGORA2 strains.

1. L-alanine dehydrogenase, EC 1.4.1.1
   L-alanine + H2O + NAD+ → H+ + NADH + Ammonium + Pyruvate  (cytoplasm)
   Genes: 357544.13.1525.peg

2. Alanine Racemase, EC 5.1.1.1
   L-alanine ⇌ D-alanine  (cytoplasm)
   Genes: 357544.13.960.peg

3. D-alanine--D-alanine ligase (EC 6.3.2.4)
   2 D-alanine + ATP → ADP + D-Alanyl-D-alanine + H+ + phosphate  (cytoplasm)

4. D-Amino acid dehydrogenase, EC 1.4.99.1
   D-alanine + FAD + H2O → FADH2 + Ammonium + Pyruvate  (cytoplasm)
   Genes: HPAG1_RS04665

5. Argininosuccinate Lyase, EC 4.3.2.1
   N(omega)-(L-Arginino)succinate ⇌ L-arginine + Fumarate  (cytoplasm)
   Genes: 357544.13.1093_25.peg

6. L Aspartate ammonia ligase ADP forming, irreversible
   L-aspartate + ATP + Ammonium → ADP + L-asparagine + H+ + phosphate  (cytoplasm)
   Genes: WP_001197180.1

7. L-Asparagine:hydroxylamine gamma-aspartyltransferase
   L-asparagine + H+ + Hydroxylamine ⇌ L-Aspartylhydroxamate + Ammonium  (cytoplasm)
   Genes: WP_000117357.1

8. L-Asparagine Amidohydrolase / Cyanoamino Acid Metabolism / Nitrogen Metabolism Ec:3.5.1.1 Ec:3.5.1.38
   L-asparagine + H2O → L-aspartate + Ammonium  (cytoplasm)
   Genes: 357544.13.735_15.peg

9. L-aspartase, EC 4.3.1.1
   L-aspartate → Fumarate + Ammonium  (cytoplasm)
   Genes: HPAG1_RS03200 or WP_001217509.1

10. Aspartate Transaminase, EC 2.6.1.1
   2-Oxoglutarate + L-aspartate ⇌ L-glutamate + Oxaloacetate  (cytoplasm)
   Genes: 357544.13.678.peg

Subsystem: Alanine and aspartate metabolism